faecalibacterium_taiwanense (brovolia/bacmodel): streptorubin B biosynthesis
Organism: Faecalibacterium taiwanense
77 reactions and 4 genes.

1. Dodecanoyl-[acyl-carrier protein]:malonyl-CoA C-acyltransferase(decarboxylating, oxoacyl- and enoyl-reducing), EC 1.3.1.9
   H+ + NADH + (2E)-Dodecenoyl-[acp] → NAD + Dodecanoyl-ACP  (cytosol)
   Genes: scaffold2_size492260_162

2. dodecanoyl-[acyl-carrier-protein]:malonyl-[acyl-carrier-protein] C-acyltransferase (decarboxylating), EC 2.3.1.179, 2.3.1.41
   H+ + Dodecanoyl-ACP + Malonyl-acyl-carrierprotein- → CO2 + 3-oxotetradecanoyl-acp + ACP  (cytosol)
   Genes: scaffold2_size492260_158 or scaffold2_size492260_163

3. (3R)-3-Hydroxytetradecanoyl-[acyl-carrier-protein]:NADP+ oxidoreductase, EC 1.1.1.100
   NADP + HMA ⇌ H+ + NADPH + 3-oxotetradecanoyl-acp  (cytosol)
   Genes: scaffold2_size492260_159

4. acetyl-CoA:[acyl-carrier-protein] S-acetyltransferase, EC 2.3.1.180
   Acetyl-CoA + ACP ⇌ CoA + Acetyl-ACP  (cytosol)
   Genes: scaffold2_size492260_163

5. Acyl-[acyl-carrier-protein]:malonyl-[acyl-carrier-protein] C-acyltransferase (decarboxylating), EC 2.3.1.179, 2.3.1.41
   H+ + Malonyl-acyl-carrierprotein- + Acetyl-ACP → CO2 + Acetoacetyl-ACP + ACP  (cytosol)
   Genes: scaffold2_size492260_158 or scaffold2_size492260_163

6. (3R)-3-Hydroxybutanoyl-[acyl-carrier protein]:NADP+ oxidoreductase, EC 1.1.1.100
   NADP + (R)-3-Hydroxybutanoyl-[acyl-carrier protein] ⇌ H+ + NADPH + Acetoacetyl-ACP  (cytosol)
   Genes: scaffold2_size492260_159

7. (3R)-3-Hydroxybutanoyl-[acyl-carrier-protein] hydro-lyase, EC 4.2.1.59
   (R)-3-Hydroxybutanoyl-[acyl-carrier protein] → H2O + But-2-enoyl-[acyl-carrier protein]  (cytosol)

8. Butyryl-[acyl-carrier protein]:malonyl-CoA C-acyltransferase(decarboxylating, oxoacyl- and enoyl-reducing), EC 1.3.1.9
   H+ + NADH + But-2-enoyl-[acyl-carrier protein] → NAD + Butyryl-ACP  (cytosol)
   Genes: scaffold2_size492260_162

9. butyryl-[acyl-carrier protein]:malonyl-[acyl-carrier-protein] C-acyltransferase (decarboxylating), EC 2.3.1.179, 2.3.1.41
   H+ + Butyryl-ACP + Malonyl-acyl-carrierprotein- → CO2 + 3-Oxohexanoyl-[acp] + ACP  (cytosol)
   Genes: scaffold2_size492260_158 or scaffold2_size492260_163

10. (3R)-3-Hydroxyhexanoyl-[acyl-carrier-protein]:NADP+ oxidoreductase, EC 1.1.1.100
   NADP + D-3-Hydroxyhexanoyl-[acp] ⇌ H+ + NADPH + 3-Oxohexanoyl-[acp]  (cytosol)
   Genes: scaffold2_size492260_159

11. 3-hydroxyacyl-[acyl-carrier-protein] dehydratase (n-C4:0), EC 4.2.1.59
   (R)-3-Hydroxyacyl-[acyl-carrier protein] ⇌ H2O + But-2-enoyl-[acyl-carrier protein]  (cytosol)

12. (3R)-3-Hydroxybutanoyl-[acyl-carrier-protein] hydro-lyase, EC 4.2.1.59
   D-3-Hydroxyhexanoyl-[acp] ⇌ H2O + (2E)-Hexenoyl-[acp]  (cytosol)

13. Hexanoyl-[acyl-carrier protein]:malonyl-CoA C-acyltransferase(decarboxylating, oxoacyl- and enoyl-reducing), EC 1.3.1.9
   H+ + NADH + (2E)-Hexenoyl-[acp] → NAD + Hexanoyl-ACP  (cytosol)
   Genes: scaffold2_size492260_162

14. hexanoyl-[acyl-carrier protein]:malonyl-[acyl-carrier-protein] C-acyltransferase (decarboxylating), EC 2.3.1.179, 2.3.1.41
   H+ + Hexanoyl-ACP + Malonyl-acyl-carrierprotein- → CO2 + 3-oxooctanoyl-acp + ACP  (cytosol)
   Genes: scaffold2_size492260_158 or scaffold2_size492260_163

15. (3R)-3-Hydroxyoctanoyl-[acyl-carrier-protein]:NADP+ oxidoreductase, EC 1.1.1.100
   NADP + (R)-3-Hydroxyoctanoyl-[acyl-carrier protein] ⇌ H+ + NADPH + 3-oxooctanoyl-acp  (cytosol)
   Genes: scaffold2_size492260_159

16. (3R)-3-Hydroxypalmitoyl-[acyl-carrier-protein] hydro-lyase, EC 4.2.1.59
   R-3-hydroxypalmitoyl-acyl-carrierprotein- ⇌ H2O + (2E)-Hexadecenoyl-[acp]  (cytosol)

17. Hexadecanoyl-[acyl-carrier protein]:malonyl-CoA C-acyltransferase(decarboxylating, oxoacyl- and enoyl-reducing), EC 1.3.1.9
   H+ + NADH + (2E)-Hexadecenoyl-[acp] → NAD + hexadecanoyl-acp  (cytosol)
   Genes: scaffold2_size492260_162

18. trans hexadecenoyl-[acp] reductase, EC 1.3.1.9
   H+ + NADH + (2E)-Hexadecenoyl-[acp] → NAD + Palmitoyl-ACP  (cytosol)
   Genes: scaffold2_size492260_162

19. 3-oxoacyl-[acyl-carrier-protein] synthase (n-C18:0), EC 2.3.1.179, 2.3.1.41
   H+ + Malonyl-acyl-carrierprotein- + Palmitoyl-ACP → CO2 + ACP + 3-Oxooctadecanoyl-[acyl-carrier protein]  (cytosol)
   Genes: scaffold2_size492260_158

20. 3-oxoacyl-[acyl-carrier-protein] reductase (n-C18:0), EC 1.1.1.100
   H+ + NADPH + 3-Oxooctadecanoyl-[acyl-carrier protein] ⇌ NADP + R-3-Hydroxyoctadecanoyl-acyl-carrierprotein-  (cytosol)
   Genes: scaffold2_size492260_159

21. 3-hydroxyacyl-[acyl-carrier-protein] dehydratase (n-C18:0), EC 4.2.1.59
   R-3-Hydroxyoctadecanoyl-acyl-carrierprotein- → H2O + trans-octadec-2-enoyl-[acyl-carrier protein]  (cytosol)

22. (3R)-3-Hydroxybutanoyl-[acyl-carrier-protein] hydro-lyase, EC 4.2.1.59
   (R)-3-Hydroxyoctanoyl-[acyl-carrier protein] → H2O + (2E)-Octenoyl-[acp]  (cytosol)

23. Octanoyl-[acyl-carrier protein]:malonyl-CoA C-acyltransferase(decarboxylating, oxoacyl- and enoyl-reducing), EC 1.3.1.9
   H+ + NADH + (2E)-Octenoyl-[acp] → NAD + Octanoyl-ACP  (cytosol)
   Genes: scaffold2_size492260_162

24. Octanoyl-[acyl-carrier protein]:malonyl-[acyl-carrier-protein] C-acyltransferase (decarboxylating), EC 2.3.1.179, 2.3.1.41
   H+ + Octanoyl-ACP + Malonyl-acyl-carrierprotein- → CO2 + 3-oxodecanoyl-acp + ACP  (cytosol)
   Genes: scaffold2_size492260_158 or scaffold2_size492260_163

25. (3R)-3-Hydroxydecanoyl-[acyl-carrier-protein]:NADP+ oxidoreductase, EC 1.1.1.100
   H+ + NADPH + 3-oxodecanoyl-acp → NADP + (R)-3-Hydroxydecanoyl-[acyl-carrier protein]  (cytosol)
   Genes: scaffold2_size492260_159

26. (3R)-3-Hydroxybutanoyl-[acyl-carrier-protein] hydro-lyase, EC 4.2.1.59
   (R)-3-Hydroxydecanoyl-[acyl-carrier protein] ⇌ H2O + (2E)-Decenoyl-[acp]  (cytosol)

27. Decanoyl-[acyl-carrier protein]:malonyl-CoA C-acyltransferase(decarboxylating, oxoacyl- and enoyl-reducing), EC 1.3.1.9
   H+ + NADH + (2E)-Decenoyl-[acp] → NAD + Decanoyl-ACP  (cytosol)
   Genes: scaffold2_size492260_162

28. Decanoyl-[acyl-carrier protein]:malonyl-[acyl-carrier-protein] C-acyltransferase (decarboxylating), EC 2.3.1.179, 2.3.1.41
   H+ + Decanoyl-ACP + Malonyl-acyl-carrierprotein- → CO2 + 3-oxododecanoyl-acp + ACP  (cytosol)
   Genes: scaffold2_size492260_158 or scaffold2_size492260_163

29. (3R)-3-Hydroxydodecanoyl-[acyl-carrier-protein]:NADP+ oxidoreductase, EC 1.1.1.100
   NADP + D-3-Hydroxydodecanoyl-[acp] ⇌ H+ + NADPH + 3-oxododecanoyl-acp  (cytosol)
   Genes: scaffold2_size492260_159

30. (3R)-3-Hydroxypalmitoyl-[acyl-carrier-protein] hydro-lyase, EC 4.2.1.59
   HMA ⇌ H2O + (2E)-Tetradecenoyl-[acp]  (cytosol)

31. Tetradecanoyl-[acyl-carrier protein]:malonyl-CoA C-acyltransferase(decarboxylating, oxoacyl- and enoyl-reducing), EC 1.3.1.9
   H+ + NADH + (2E)-Tetradecenoyl-[acp] → NAD + Myristoyl-ACP  (cytosol)
   Genes: scaffold2_size492260_162

32. Tetradecanoyl-[acyl-carrier protein]:malonyl-[acyl-carrier-protein] C-acyltransferase (decarboxylating), EC 2.3.1.179, 2.3.1.41
   H+ + Myristoyl-ACP + Malonyl-acyl-carrierprotein- → CO2 + 3-oxohexadecanoyl-acp + ACP  (cytosol)
   Genes: scaffold2_size492260_158 or scaffold2_size492260_163

33. (3R)-3-Hydroxypalmitoyl-[acyl-carrier-protein]:NADP+ oxidoreductase, EC 1.1.1.100
   NADP + R-3-hydroxypalmitoyl-acyl-carrierprotein- ⇌ H+ + NADPH + 3-oxohexadecanoyl-acp  (cytosol)
   Genes: scaffold2_size492260_159

34. 4-methyl-3-oxo-hexanoyl-ACP:NADP+ oxidoreductase, EC 1.1.1.100
   H+ + NADPH + 4-methyl-3-oxo-hexanoyl-ACP ⇌ NADP + 4-methyl-3-hydroxy-hexanoyl-ACP  (cytosol)
   Genes: scaffold2_size492260_159

35. 6-methyl-3-oxo-octanoyl-ACP:NADP+ oxidoreductase, EC 1.1.1.100
   H+ + NADPH + 6-methyl-3-oxo-octanoyl-ACP ⇌ NADP + 6-methyl-3-hydroxy-octanoyl-ACP  (cytosol)
   Genes: scaffold2_size492260_159

36. 8-methyl-3-oxo-decanoyl-ACP:NADP+ oxidoreductase, EC 1.1.1.100
   H+ + NADPH + 8-methyl-3-oxo-decanoyl-ACP ⇌ NADP + 8-methyl-3-hydroxy-decanoyl-ACP  (cytosol)
   Genes: scaffold2_size492260_159

37. 10-methyl-3-oxo-dodecanoyl-ACP:NADP+ oxidoreductase, EC 1.1.1.100
   H+ + NADPH + 10-methyl-3-oxo-dodecanoyl-ACP ⇌ NADP + 10-methyl-3-hydroxy-dodecanoyl-ACP  (cytosol)
   Genes: scaffold2_size492260_159

38. 12-methyl-3-oxo-tetra-decanoyl-ACP:NADP+ oxidoreductase, EC 1.1.1.100
   H+ + NADPH + 12-methyl-3-oxo-tetra-decanoyl-ACP ⇌ NADP + 12-methyl-3-hydroxy-tetra-decanoyl-ACP  (cytosol)
   Genes: scaffold2_size492260_159

39. 14-methyl-3-oxo-hexa-decanoyl-ACP:NADP+ oxidoreductase, EC 1.1.1.100
   H+ + NADPH + 14-methyl-3-oxo-hexa-decanoyl-ACP ⇌ NADP + 14-methyl-3-hydroxy-hexa-decanoyl-ACP  (cytosol)
   Genes: scaffold2_size492260_159

40. 5-methyl-3-oxo-hexanoyl-ACP:NADP+ oxidoreductase, EC 1.1.1.100
   H+ + NADPH + 5-methyl-3-oxo-hexanoyl-ACP ⇌ NADP + 5-methyl-3-hydroxy-hexanoyl-ACP  (cytosol)
   Genes: scaffold2_size492260_159

41. 7-methyl-3-oxo-octanoyl-ACP:NADP+ oxidoreductase, EC 1.1.1.100
   H+ + NADPH + 7-methyl-3-oxo-octanoyl-ACP ⇌ NADP + 7-methyl-3-hydroxy-octanoyl-ACP  (cytosol)
   Genes: scaffold2_size492260_159

42. 9-methyl-3-oxo-decanoyl-ACP:NADP+ oxidoreductase, EC 1.1.1.100
   H+ + NADPH + 9-methyl-3-oxo-decanoyl-ACP ⇌ NADP + 9-methyl-3-hydroxy-decanoyl-ACP  (cytosol)
   Genes: scaffold2_size492260_159

43. 11-methyl-3-oxo-dodecanoyl-ACP:NADP+ oxidoreductase, EC 1.1.1.100
   H+ + NADPH + 11-methyl-3-oxo-dodecanoyl-ACP ⇌ NADP + 11-methyl-3-hydroxy-dodecanoyl-ACP  (cytosol)
   Genes: scaffold2_size492260_159

44. 13-methyl-3-oxo-tetra-decanoyl-ACP:NADP+ oxidoreductase, EC 1.1.1.100
   H+ + NADPH + 13-methyl-3-oxo-tetra-decanoyl-ACP ⇌ NADP + 13-methyl-3-hydroxy-tetra-decanoyl-ACP  (cytosol)
   Genes: scaffold2_size492260_159

45. 15-methyl-3-oxo-hexa-decanoyl-ACP:NADP+ oxidoreductase, EC 1.1.1.100
   H+ + NADPH + 15-methyl-3-oxo-hexa-decanoyl-ACP ⇌ NADP + 15-methyl-3-hydroxy-hexa-decanoyl-ACP  (cytosol)
   Genes: scaffold2_size492260_159

46. 4-methyl-3-oxo-pentanoyl-ACP:NADP+ oxidoreductase, EC 1.1.1.100
   H+ + NADPH + 4-methyl-3-oxo-pentanoyl-ACP ⇌ NADP + 4-methyl-3-hydroxy-pentanoyl-ACP  (cytosol)
   Genes: scaffold2_size492260_159

47. 6-methyl-3-oxo-heptanoyl-ACP:NADP+ oxidoreductase, EC 1.1.1.100
   H+ + NADPH + 6-methyl-3-oxo-heptanoyl-ACP ⇌ NADP + 6-methyl-3-hydroxy-heptanoyl-ACP  (cytosol)
   Genes: scaffold2_size492260_159

48. 8-methyl-3-oxo-nonanoyl-ACP:NADP+ oxidoreductase, EC 1.1.1.100
   H+ + NADPH + 8-methyl-3-oxo-nonanoyl-ACP ⇌ NADP + 8-methyl-3-hydroxy-nonanoyl-ACP  (cytosol)
   Genes: scaffold2_size492260_159

49. 10-methyl-3-oxo-undecanoyl-ACP:NADP+ oxidoreductase, EC 1.1.1.100
   H+ + NADPH + 10-methyl-3-oxo-undecanoyl-ACP ⇌ NADP + 10-methyl-3-hydroxy-undecanoyl-ACP  (cytosol)
   Genes: scaffold2_size492260_159

50. 12-methyl-3-oxo-tridecanoyl-ACP:NADP+ oxidoreductase, EC 1.1.1.100
   H+ + NADPH + 12-methyl-3-oxo-tridecanoyl-ACP ⇌ NADP + 12-methyl-3-hydroxy-tridecanoyl-ACP  (cytosol)
   Genes: scaffold2_size492260_159

51. 14-methyl-3-oxo-pentadecanoyl-ACP:NADP+ oxidoreductase, EC 1.1.1.100
   H+ + NADPH + 14-methyl-3-oxo-pentadecanoyl-ACP ⇌ NADP + 14-methyl-3-hydroxy-pentadecanoyl-ACP  (cytosol)
   Genes: scaffold2_size492260_159

52. 3-Hydroxyoctodecanoyl-ACP:NADP+ oxidoreductase, EC 1.1.1.100
   H+ + NADPH + 3-Oxooctodecanoyl-ACP ⇌ NADP + 3-Hydroxyoctodecanoyl-ACP  (cytosol)
   Genes: scaffold2_size492260_159

53. acyl-[acyl-carrier-protein]:NAD+ oxidoreductase, EC 1.3.1.9
   H+ + NADH + trans-2,3-Dehydroacyl-[acyl-carrier protein] → NAD + Acyl-[acyl-carrier protein]  (cytosol)
   Genes: scaffold2_size492260_162

54. (3R)-3-Hydroxypalmitoyl-[acyl-carrier protein] hydro-lyase, EC 4.2.1.59
   R-3-hydroxypalmitoyl-acyl-carrierprotein- ⇌ H2O + 2-Hexadecenoyl-[acyl-carrier protein]  (cytosol)

55. rxn07579, EC 1.3.1.9
   H+ + NADH + (2E)-Octadecenoyl-[acp] → NAD + Stearoyl-[acyl-carrier protein]  (cytosol)
   Genes: scaffold2_size492260_162

56. 3-oxoacyl-[acyl-carrier-protein] synthase (n-C12:1), EC 2.3.1.179, 2.3.1.41
   H+ + Malonyl-acyl-carrierprotein- + cis-dec-3-enoyl-[acyl-carrier protein] → CO2 + ACP + 3-oxo-cis-dodec-5-enoyl-[acyl-carrier protein]  (cytosol)
   Genes: scaffold2_size492260_158

57. 3-oxoacyl-[acyl-carrier-protein] reductase (n-C12:1), EC 1.1.1.100
   H+ + NADPH + 3-oxo-cis-dodec-5-enoyl-[acyl-carrier protein] ⇌ NADP + (R)-3-hydroxy-cis-dodec-5-enoyl-[acyl-carrier protein]  (cytosol)
   Genes: scaffold2_size492260_159

58. 3-hydroxyacyl-[acyl-carrier-protein] dehydratase (n-C12:1), EC 4.2.1.59
   (R)-3-hydroxy-cis-dodec-5-enoyl-[acyl-carrier protein] → H2O + trans-3-cis-5-dodecenoyl-[acyl-carrier protein]  (cytosol)

59. enoyl-[acyl-carrier-protein] reductase (NADH) (n-C12:1), EC 1.3.1.9
   H+ + NADH + trans-3-cis-5-dodecenoyl-[acyl-carrier protein] ⇌ NAD + cis-dodec-5-enoyl-[acyl-carrier protein]  (cytosol)
   Genes: scaffold2_size492260_162

60. 3-oxoacyl-[acyl-carrier-protein] synthase (n-C14:1), EC 2.3.1.179, 2.3.1.41
   H+ + Malonyl-acyl-carrierprotein- + cis-dodec-5-enoyl-[acyl-carrier protein] → CO2 + ACP + 3-oxo-cis-myristol-7-eoyl-[acyl-carrier protein]  (cytosol)
   Genes: scaffold2_size492260_158

61. 3-oxoacyl-[acyl-carrier-protein] reductase (n-C14:1), EC 1.1.1.100
   H+ + NADPH + 3-oxo-cis-myristol-7-eoyl-[acyl-carrier protein] ⇌ NADP + (R)-3-hydroxy-cis-myristol-7-eoyl-[acyl-carrier protein]  (cytosol)
   Genes: scaffold2_size492260_159

62. 3-hydroxyacyl-[acyl-carrier-protein] dehydratase (n-C14:1), EC 4.2.1.59
   (R)-3-hydroxy-cis-myristol-7-eoyl-[acyl-carrier protein] → H2O + trans-3-cis-7-myristoleoyl-[acyl-carrier protein]  (cytosol)

63. enoyl-[acyl-carrier-protein] reductase (NADH) (n-C14:1), EC 1.3.1.9
   H+ + NADH + trans-3-cis-7-myristoleoyl-[acyl-carrier protein] ⇌ NAD + Tetradecenoyl-ACP  (cytosol)
   Genes: scaffold2_size492260_162

64. 3-oxoacyl-[acyl-carrier-protein] synthase (n-C16:1), EC 2.3.1.179, 2.3.1.41
   H+ + Malonyl-acyl-carrierprotein- + Tetradecenoyl-ACP → CO2 + ACP + 3-oxo-cis-palm-9-eoyl-[acyl-carrier protein]  (cytosol)
   Genes: scaffold2_size492260_158

65. 3-oxoacyl-[acyl-carrier-protein] reductase (n-C16:1), EC 1.1.1.100
   H+ + NADPH + 3-oxo-cis-palm-9-eoyl-[acyl-carrier protein] ⇌ NADP + (R)-3-hydroxy-cis-palm-9-eoyl-[acyl-carrier protein]  (cytosol)
   Genes: scaffold2_size492260_159

66. 3-hydroxyacyl-[acyl-carrier-protein] dehydratase (n-C16:1), EC 4.2.1.59
   (R)-3-hydroxy-cis-palm-9-eoyl-[acyl-carrier protein] → H2O + trans-3-cis-9-palmitoleoyl-[acyl-carrier protein]  (cytosol)

67. enoyl-[acyl-carrier-protein] reductase (NADH) (n-C16:1), EC 1.3.1.9
   H+ + NADH + trans-3-cis-9-palmitoleoyl-[acyl-carrier protein] ⇌ NAD + Hexadecenoyl-ACP  (cytosol)
   Genes: scaffold2_size492260_162

68. 3-oxoacyl-[acyl-carrier-protein] synthase (n-C18:1), EC 2.3.1.179, 2.3.1.41
   H+ + Malonyl-acyl-carrierprotein- + Hexadecenoyl-ACP → CO2 + ACP + 3-oxo-cis-vacc-11-enoyl-[acyl-carrier protein]  (cytosol)
   Genes: scaffold2_size492260_158

69. 3-oxoacyl-[acyl-carrier-protein] reductase (n-C18:1), EC 1.1.1.100
   H+ + NADPH + 3-oxo-cis-vacc-11-enoyl-[acyl-carrier protein] ⇌ NADP + (R)-3-hydroxy-cis-vacc-11-enoyl-[acyl-carrier protein]  (cytosol)
   Genes: scaffold2_size492260_159

70. 3-hydroxyacyl-[acyl-carrier-protein] dehydratase (n-C18:1), EC 4.2.1.59
   (R)-3-hydroxy-cis-vacc-11-enoyl-[acyl-carrier protein] → H2O + trans-3-cis-11-vacceoyl-[acyl-carrier protein]  (cytosol)

71. enoyl-[acyl-carrier-protein] reductase (NADH) (n-C18:1), EC 1.3.1.9
   H+ + NADH + trans-3-cis-11-vacceoyl-[acyl-carrier protein] ⇌ NAD + Octadecenoyl-ACP  (cytosol)
   Genes: scaffold2_size492260_162

72. beta-ketoacyl-ACP synthase (2), EC 2.3.1.180
   H+ + Acetyl-CoA + Malonyl-acyl-carrierprotein- → CO2 + CoA + Acetoacetyl-ACP  (cytosol)
   Genes: scaffold2_size492260_163

73. b-ketoacyl synthetase (Iso-C14:0), EC 2.3.1.179, 2.3.1.41
   12 H+ + 8 NADPH + 4 Malonyl-acyl-carrierprotein- + Iso-C6:0 ACP → 4 H2O + 4 CO2 + 8 NADP + 4 ACP + Iso-C14:0 ACP  (cytosol)
   Genes: scaffold2_size492260_158

74. b-ketoacyl synthetase (Iso-C15:0), EC 2.3.1.179, 2.3.1.41
   12 H+ + 8 NADPH + 4 Malonyl-acyl-carrierprotein- + Iso-C7:0 ACP → 4 H2O + 4 CO2 + 8 NADP + 4 ACP + iso-C15:0 ACP  (cytosol)
   Genes: scaffold2_size492260_158

75. b-ketoacyl synthetase (C15:0), EC 2.3.1.179, 2.3.1.41
   15 H+ + 10 NADPH + 5 Malonyl-acyl-carrierprotein- + Fatty Acid (n-C5:0 ACP) → 5 H2O + 5 CO2 + 10 NADP + 5 ACP + pentadecanoyl-ACP (n-C15:0ACP)  (cytosol)
   Genes: scaffold2_size492260_158

76. b-ketoacyl synthetase (Iso-C16:0), EC 2.3.1.179, 2.3.1.41
   15 H+ + 10 NADPH + 5 Malonyl-acyl-carrierprotein- + Iso-C6:0 ACP → 5 H2O + 5 CO2 + 10 NADP + 5 ACP + Iso-C16:0 ACP  (cytosol)
   Genes: scaffold2_size492260_158

77. b-ketoacyl synthetase (C17:0), EC 2.3.1.179, 2.3.1.41
   18 H+ + 12 NADPH + 6 Malonyl-acyl-carrierprotein- + Fatty Acid (n-C5:0 ACP) → 6 H2O + 6 CO2 + 12 NADP + 6 ACP + heptadecanoyl-ACP (n-C17:0ACP)  (cytosol)
   Genes: scaffold2_size492260_158